One subsystem of Lreu_LTH2584 (Lactobacillus_reuteri_MM41A_GEM), a genome-scale metabolic model of Limosilactobacillus reuteri: 15 reactions and 52 genes.
The model file names no subsystems; reactions are grouped by the subsystem or pathway that their identifiers have in BiGG, VMH, KEGG or MetaCyc, so a group may be only a fragment of its pathway.

- D-Glycerate 2-phosphate <=> H2O + Phosphoenolpyruvate in the cytosol. Enolase (EC 4.2.1.11), encoded by LR3_RS09075 or lp_1920_missing.
- ADP + H+ + Phosphoenolpyruvate => ATP + Pyruvate in the cytosol. Pyruvate kinase (EC 2.7.1.40), encoded by b1854_missing or LR3_RS09830.
- L-Lactate + Nicotinamide adenine dinucleotide <=> H+ + Nicotinamide adenine dinucleotide - reduced + Pyruvate in the cytosol. L-lactate dehydrogenase (EC 1.1.1.27), encoded by ((LLMG_RS07210_missing or LLMG_RS02010_missing or LR3_RS01650) or (LR3_RS07425 or LR3_RS01650)) or (LR3_RS07425 or LR3_RS02055 or LR3_RS01645 or LR3_RS08230 or LAR_RS10050_missing or LR3_RS01650 or (LR3_RS08965 and LAR_RS01965_missing and LR3_RS08975)).
- Coenzyme A + Nicotinamide adenine dinucleotide + Pyruvate => Acetyl-CoA + CO2 + Nicotinamide adenine dinucleotide - reduced in the cytosol. Pyruvate dehydrogenase (EC 1.2.1.-, 1.2.1.51, 1.2.4.1, 1.8.1.4, 2.3.1.12), encoded by (LR3_RS01250 and LR3_RS01245 and LR3_RS01240 and LR3_RS01255) or (LR3_RS01255 and LR3_RS01250 and b0114_missing). Closed in the default model.
- D-Glucose 1-phosphate + H2O => D-Glucose + Phosphate in the cytosol. Glucose-1-phosphatase (EC 3.1.3.10), encoded by b3885_missing or b2293_missing or LR3_RS01905.
- ATP + D-Glucose => ADP + D-Glucose 6-phosphate + H+ in the cytosol. Hexokinase (D-glucose:ATP) (EC 2.7.1.1, 2.7.1.2), encoded by LR3_RS07090.
- D-Glucose 6-phosphate + H2O => D-Glucose + Phosphate in the cytosol. Glucose-6-phosphate phosphatase (EC 3.1.3.58, 3.1.3.9), encoded by b3826_missing or LR3_RS00300 or b2293_missing.
- D-Glucose 6-phosphate <=> D-Fructose 6-phosphate in the cytosol. Glucose-6-phosphate isomerase (EC 5.3.1.9), encoded by LR3_RS09230.
- ATP + D-Fructose 6-phosphate <=> ADP + D-Fructose 1,6-bisphosphate + H+ in the cytosol. Phosphofructokinase, PfkB (EC 2.7.1.11), encoded by LR3_RS09150.
- D-Fructose 1,6-bisphosphate <=> Dihydroxyacetone phosphate + Glyceraldehyde 3-phosphate in the cytosol. Fructose-bisphosphate aldolase (EC 4.1.2.13), encoded by LR3_RS01835.
- Dihydroxyacetone phosphate <=> Glyceraldehyde 3-phosphate in the cytosol. Triose-phosphate isomerase (EC 5.3.1.1), encoded by LR3_RS01840 or LR3_RS09610 or LR3_RS09070.
- Glyceraldehyde 3-phosphate + Nicotinamide adenine dinucleotide + Phosphate <=> 3-Phospho-D-glyceroyl phosphate + H+ + Nicotinamide adenine dinucleotide - reduced in the cytosol. Glyceraldehyde-3-phosphate dehydrogenase (EC 1.2.1.12, 1.2.1.59), encoded by LLMG_RS02785_missing or LR3_RS09060.
- 3-Phospho-D-glycerate + ATP <=> 3-Phospho-D-glyceroyl phosphate + ADP in the cytosol. Phosphoglycerate kinase (EC 2.7.2.3), encoded by LR3_RS09065.
- D-Fructose 1,6-bisphosphate + H2O => D-Fructose 6-phosphate + Phosphate in the cytosol. Fructose-bisphosphatase (EC 3.1.3.11), encoded by b2930_missing or b4232_missing or b3925_missing or LR3_RS01905.
- D-Glycerate 2-phosphate <=> 3-Phospho-D-glycerate in the cytosol. Phosphoglycerate mutase (EC 5.4.2.1, 5.4.2.11, 5.4.2.12), encoded by (((LR3_RS01120 or LR3_RS00895 or LLMG_RS07955_missing) or (LR3_RS00895 or b3612_missing)) or (lp_0205_missing or lp_0900_missing or LR3_RS06220 or lp_1785_missing or LR3_RS01120 or lp_2785_missing or lp_2868_missing or LR3_RS00895 or LR3_RS08555)) or (LR3_RS01830 or LR3_RS05845 or LR3_RS01120 or LR3_RS00895 or LR3_RS08555 or LAR_RS09175_missing or LR3_RS06220).

Genes: LR3_RS09075, lp_1920_missing, LR3_RS01835, b2930_missing, b4232_missing, b3925_missing, LR3_RS01905, b3885_missing, b2293_missing, b3826_missing, LR3_RS00300, LLMG_RS02785_missing, LR3_RS09060, LR3_RS07090, LLMG_RS07210_missing, LLMG_RS02010_missing, LR3_RS01650, LR3_RS07425, LR3_RS02055, LR3_RS01645, LR3_RS08230, LAR_RS10050_missing, LR3_RS08965, LAR_RS01965_missing, LR3_RS08975, LR3_RS01250, LR3_RS01245, LR3_RS01240, LR3_RS01255, b0114_missing, LR3_RS09150, LR3_RS09230, LR3_RS09065, LR3_RS01120, LR3_RS00895, LLMG_RS07955_missing, b3612_missing, lp_0205_missing, lp_0900_missing, LR3_RS06220, lp_1785_missing, lp_2785_missing, lp_2868_missing, LR3_RS08555, LR3_RS01830, LR3_RS05845, LAR_RS09175_missing, b1854_missing, LR3_RS09830, LR3_RS01840, LR3_RS09610, LR3_RS09070

Subsystem: Glycolysis / Gluconeogenesis